One subsystem of Fischerella-sp-NIES-3754 (paromita98/RECONSTRUCTION-OF-GENOME-SCALE-METABOLIC-MODEL), a genome-scale metabolic model of an organism or community that the file does not name: 3 reactions and 1 gene.

reaction | equation | compartment | EC | gene rule | PMID
ATP:pantothenate 4'-phosphotransferase | ATP + Pantetheine -> H+ + ADP + Phosphopantetheine | cytosol | 2.7.1.33 | NZ_AP017305_1_881546_880725 | -
ATP:pantothenate 4'-phosphotransferase | ATP + N-Pantothenoylcysteine -> H+ + ADP + (R)-4'-Phosphopantothenoyl-L-cysteine | cytosol | 2.7.1.33 | NZ_AP017305_1_881546_880725 | -
ATP:pantothenate 4'-phosphotransferase | ATP + PAN -> H+ + ADP + 4-phosphopantothenate | cytosol | 2.7.1.33 | NZ_AP017305_1_881546_880725 | -

Subsystem: phosphopantothenate biosynthesis II